One subsystem of Generated by homology with MetaCyc database (JunGeng/Microbiota-D3), a genome-scale metabolic model of Phocaeicola dorei DSM 17855: 3 reactions and 3 genes.

- IMP + NAD+ + H2O <-> NADH + H+ + XMP in the system. IMP dehydrogenase;inosine-5'-monophosphate dehydrogenase;inosine 5'-monophosphate dehydrogenase (EC 1.1.1.205), encoded by guaB [WP_007830849.1].
- H2O + XMP -> phosphate + xanthosine in the system. XMP 5'-nucleotidase;XMP phosphohydrolase (EC 3.1.3.5), encoded by GKD17_RS16920 [WP_007839508.1].
- phosphate + xanthosine -> alpha-D-ribose-1-phosphate + xanthine in the system. xanthosine phosphorylase;purine nucleoside phosphorylase (EC 2.4.2.1), encoded by GKD17_RS01735 [WP_007834966.1]. PMID 11337031, 12180982.

Subsystem: inosine 5'-phosphate degradation